Dermacoccus_nishinomiyaensis (opencobra/cobratoolbox): Arginine and Proline Metabolism
Organism: Dermacoccus nishinomiyaensis
26 reactions and 26 genes.

1. 1-Pyrroline-4-hydroxy-2-carboxylate aminohydrolase (decyclizing) (1P4H2CBXLAH)
   H2O + H+ + 1-Pyrroline-4-hydroxy-2-carboxylate ⇌ Ammonium + 2,5-Dioxopentanoate  (cytosol)
   Genes: g.244937.CDS.1322

2. N-acetylornithine carbamoyltransferase (ACOCT)
   Carbamoyl phosphate + N(2)-acetyl-L-ornithine → phosphate + N-Acetyl-L-citrulline  (cytosol)
   Genes: g.244937.CDS.1154

3. Trans-aconitate methyltransferase (ACONMT), EC 2.1.1.144
   trans-Aconitate + S-Adenosyl-L-methionine → E-3-carboxy-2-pentenedioate 6-methyl ester + S-Adenosyl-L-homocysteine  (cytosol)
   Genes: g.244937.CDS.2082

4. acetylornithine transaminase (ACOTA), EC 2.6.1.11
   2-Oxoglutarate + N(2)-acetyl-L-ornithine ⇌ L-glutamate(1-) + 2-acetamido-5-oxopentanoate  (cytosol)
   Genes: g.244937.CDS.992

5. glutamate 5-kinase (GLU5K), EC 2.7.2.11
   L-glutamate(1-) + ATP → ADP + L-Glutamate 5-phosphate  (cytosol)
   Genes: g.244937.CDS.1824

6. Glutamate-5-semialdehyde dehydrogenase, reversible (G5SDr)
   H+ + NADPH + L-Glutamate 5-phosphate ⇌ NADP+ + phosphate + L-Glutamate 5-semialdehyde  (cytosol)
   Genes: g.244937.CDS.1541

7. ornithine transacetylase (ORNTAC), EC 2.3.1.35
   L-glutamate(1-) + N(2)-acetyl-L-ornithine ⇌ N-acetyl-L-glutamate(2-) + Ornithine  (cytosol)
   Genes: g.244937.CDS.1732

8. acetylglutamate kinase (ACGK), EC 2.7.2.8
   ATP + N-acetyl-L-glutamate(2-) → ADP + N-acetyl-L-gamma-glutamyl phosphate(3-)  (cytosol)
   Genes: g.244937.CDS.1799 or g.244937.CDS.1799

9. putative succinylornthine synthesis (hypothetical reaction) (HYPSUCORNS)
   Ornithine + Succinate → H2O + N2-Succinyl-L-ornithine  (cytosol)

10. N-succinyl-L-ornithine transcarbamylase (SUCORNTC)
   Carbamoyl phosphate + N2-Succinyl-L-ornithine → phosphate + N-succinyl-L-citrulline  (cytosol)

11. N-succinyl-L-citrulline desuccinylase (spontaneous) (SUCCITRDSs)
   H2O + N-succinyl-L-citrulline → H+ + L-citrulline + Succinate  (cytosol)

12. ornithine cyclodeaminase (ORNCD), EC 4.3.1.12
   Ornithine → Ammonium + L-proline  (cytosol)
   Genes: g.244937.CDS.2374

13. L-ProlineNADP+ 5-oxidoreductase (P5CRyr)
   NADP+ + L-proline ⇌ 2 H+ + NADPH + 1-Pyrroline-5-carboxylate  (cytosol)
   Genes: g.244937.CDS.2187

14. L-ProlineNAD+ 5-oxidoreductase (PRO1x), EC 1.5.1.2, 1.5.99.8
   NAD+ + L-proline → 2 H+ + NADH + 1-Pyrroline-5-carboxylate  (cytosol)
   Genes: g.244937.CDS.2187

15. Proline dehydrogenase (PROD2), EC 1.5.-.-, 1.5.99.8
   FAD + L-proline → H+ + FADH2 + 1-Pyrroline-5-carboxylate  (cytosol)
   Genes: g.244937.CDS.2568 or g.244937.CDS.2172

16. agmatinase (AGMT), EC 3.5.3.11
   H2O + agmatinium(2+) → Putrescine + Urea  (cytosol)
   Genes: g.244937.CDS.2158

17. urease (UREA), EC 3.5.1.5
   H2O + 2 H+ + Urea → 2 Ammonium + CO2  (cytosol)
   Genes: (unknown gene and g.244937.CDS.105 and g.244937.CDS.66) or (g.244937.CDS.880 and g.244937.CDS.816 and g.244937.CDS.435 and unknown gene)

18. amidase (AMID), EC 3.5.1.4
   H2O + 4-Guanidinobutanamide → Ammonium + 4-Guanidinobutanoate  (cytosol)
   Genes: g.244937.CDS.176

19. amidase (AMID2), EC 3.5.1.11, 3.5.1.4
   H2O + 2-Phenylacetamide → Ammonium + phenylacetate  (cytosol)
   Genes: g.244937.CDS.176

20. amidase (AMID4), EC 3.5.1.4
   H2O + Acetamide → Ammonium + acetate  (cytosol)
   Genes: g.244937.CDS.176

21. amidase (AMID5), EC 3.5.1.4
   H2O + Acrylamide → Ammonium + acrylate  (cytosol)
   Genes: g.244937.CDS.176

22. L-erythro-4-Hydroxyglutamate:2-oxoglutarate aminotransferase (EHGLAT), EC 2.6.1.23
   2-Oxoglutarate + erythro-4-hydroxy-L-glutamate(1-) → L-glutamate(1-) + 4-hydroxy-2-oxoglutarate(2-)  (cytosol)
   Genes: g.244937.CDS.864 or g.244937.CDS.1774 or g.244937.CDS.1065 or g.244937.CDS.1803

23. gamma-glutamyl-gamma aminobutyric acid dehydrogenase (GGGABADr), EC 1.2.1.-
   H2O + NADP+ + gamma-glutamyl-gamma-butyraldehyde ⇌ 2 H+ + NADPH + gamma-glutamyl-gamma aminobutyric acid  (cytosol)
   Genes: g.244937.CDS.2409 or g.244937.CDS.2795

24. Gamma-glutamyl-gamma aminobutyric acid dehydrogenase, NAD (GGGABARr)
   H2O + NAD+ + gamma-glutamyl-gamma-butyraldehyde ⇌ 2 H+ + NADH + gamma-glutamyl-gamma aminobutyric acid  (cytosol)
   Genes: g.244937.CDS.2795 or g.244937.CDS.2409

25. methylthioadenosine nucleosidase (MTAN), EC 3.2.2.16, 3.2.2.9
   H2O + 5-Methylthioadenosine → Adenine + 5-Methylthio-D-ribose  (cytosol)
   Genes: g.244937.CDS.1653 and g.244937.CDS.1653

26. Proline dehydrogenase (trans-4-Hydroxy-L-proline) (PROD3)
   FAD + trans-4-hydroxy-L-proline ⇌ H+ + FADH2 + L-1-Pyrroline-3-hydroxy-5-carboxylate  (cytosol)
   Genes: g.244937.CDS.2568 or g.244937.CDS.2172

Genes: g.244937.CDS.1322, g.244937.CDS.1799, g.244937.CDS.1154, g.244937.CDS.2082, g.244937.CDS.992, g.244937.CDS.2158, g.244937.CDS.176, g.244937.CDS.864, g.244937.CDS.1774, g.244937.CDS.1065, g.244937.CDS.1803, g.244937.CDS.1541, g.244937.CDS.2409, g.244937.CDS.2795, g.244937.CDS.1824, g.244937.CDS.1653, g.244937.CDS.2374, g.244937.CDS.1732, g.244937.CDS.2187, g.244937.CDS.2568, g.244937.CDS.2172, g.244937.CDS.105, g.244937.CDS.66, g.244937.CDS.880, g.244937.CDS.816, g.244937.CDS.435